One subsystem of AGORA2 Bacteroides dorei DSM 17855, a genome-scale metabolic model of Bacteroides dorei DSM 17855, version 2.01: 39 reactions and 18 genes.

- Acetyl-CoA + D-Glucosamine 1-phosphate => N-Acetyl-D-glucosamine 1-phosphate + CoA + H+ in the cytosol. glucosamine-1-phosphate N-acetyltransferase (EC 2.3.1.157), encoded by 483217.6.800_5_4.peg.
- ATP + Ammonium + Undecaprenyl-diphospho-N-acetylmuramoyl-(N-acetylglucosamine)-L-alanyl-D-glutamyl-L-lysyl-D-alanyl-D-alanine => ADP + H+ + phosphate + Undecaprenyl-diphospho-N-acetylmuramoyl-(N-acetylglucosamine)-L-alanyl-D-glutaminyl-L-lysyl-D-alanyl-D-alanine in the cytosol. glutamine synthetase (uaaAgld) (EC 6.3.1.2), encoded by 483217.6.peg.2172.
- D-Glucosamine 1-phosphate <=> D-Glucosamine 6-phosphate in the cytosol. phosphoglucosamine mutase (EC 5.4.2.10), encoded by 483217.6.516_3.peg.
- Prenol-45n teichoic acid + 45 UDPglucose <=> 45 H+ + Prenol-45n teichoic acid-glucose substituted + 45 UDP in the cytosol. Polyglycerol-phosphate alpha-glucosyltransferase, encoded by 483217.6.peg.793.
- dTDP-4-dehydro-6-deoxy-alpha-D-glucose(2-) => dTDP-4-dehydro-6-deoxy-L-mannose(2-) in the cytosol. DTDP-4-Dehydrorhamnose 3, 5-Epimerase (EC 5.1.3.13), encoded by 483217.6.peg.3645 or 483217.6.peg.815.
- Myristoyllipoteichoic acid (n=24), linked, unsubstituted + 24 UDPglucose <=> 24 H+ + Myristoyllipoteichoic acid (n=24), linked, glucose substituted + 24 UDP in the cytosol. Myristoyl-lipoteichoic acid synthesis n=24 linked glucose substituted, encoded by 483217.6.peg.793.
- Palmitoyllipoteichoic acid (n=24), linked, unsubstituted + 24 UDPglucose <=> 24 H+ + Palmitoyllipoteichoic acid (n=24), linked, glucose substituted + 24 UDP in the cytosol. Palmitoyl-lipoteichoic acid synthesis n=24 linked glucose substituted, encoded by 483217.6.peg.793.
- Stearoyllipoteichoic acid (n=24), linked, unsubstituted + 24 UDPglucose <=> 24 H+ + Stearoyllipoteichoic acid (n=24), linked, glucose substituted + 24 UDP in the cytosol. Stearoyl-lipoteichoic acsd synthesis n=24 linked glucose substituted, encoded by 483217.6.peg.793.
- Anteisopentadecanoyllipoteichoic acid (n=24), linked, unsubstituted + 24 UDPglucose <=> Anteisopentadecanoyllipoteichoic acid (n=24), linked, glucose substituted + 24 H+ + 24 UDP in the cytosol. Anteisopentadecanoyl-lipoteichoic acid synthesis n=24 linked glucose substituted, encoded by 483217.6.peg.793.
- Anteisoheptadecanoyllipoteichoic acid (n=24), linked, unsubstituted + 24 UDPglucose <=> Anteisoheptadecanoyllipoteichoic acid (n=24), linked, glucose substituted + 24 H+ + 24 UDP in the cytosol. Anteisoheptadecanoyl-lipoteichoic acid synthesis n=24 linked glucose substituted, encoded by 483217.6.peg.793.
- Isotetradecanoyllipoteichoic acid (n=24), linked, unsubstituted + 24 UDPglucose <=> 24 H+ + Isotetradecanoyllipoteichoic acid (n=24), linked, glucose substituted + 24 UDP in the cytosol. Isotetradecanoyl-lipoteichoic acid synthesis n=24 linked glucose substituted, encoded by 483217.6.peg.793.
- Isopentadecanoyllipoteichoic acid (n=24), linked, unsubstituted + 24 UDPglucose <=> 24 H+ + Isopentadecanoyllipoteichoic acid (n=24), linked, glucose substituted + 24 UDP in the cytosol. Isopentadecanoyl-lipoteichoic acid synthesis n=24 linked glucose substituted, encoded by 483217.6.peg.793.
- Isohexadecanoyllipoteichoic acid (n=24), linked, unsubstituted + 24 UDPglucose <=> 24 H+ + Isohexadecanoyllipoteichoic acid (n=24), linked, glucose substituted + 24 UDP in the cytosol. Isohexadecanoyl-lipoteichoic acid synthesis n=24 linked glucose substituted, encoded by 483217.6.peg.793.
- Isoheptadecanoyllipoteichoic acid (n=24), linked, unsubstituted + 24 UDPglucose <=> 24 H+ + Isoheptadecanoyllipoteichoic acid (n=24), linked, glucose substituted + 24 UDP in the cytosol. Isoheptadecanoyl-lipoteichoic acid synthesis n=24 linked glucose substituted, encoded by 483217.6.peg.793.
- Myristoyllipoteichoic acid (n=24), linked, unsubstituted + 24 UDP-N-acetyl-alpha-D-glucosamine(2-) <=> 24 H+ + Myristoyllipoteichoic acid (n=24), linked, N-acetyl-D-glucosamine + 24 UDP in the cytosol. myristoyl-lipoteichoic acid synthesis (n=24), linked, N-acetylglucosamine substituted (EC 2.7.8.-), encoded by 483217.6.peg.3570 or 483217.6.peg.749.
- Palmitoyllipoteichoic acid (n=24), linked, unsubstituted + 24 UDP-N-acetyl-alpha-D-glucosamine(2-) <=> 24 H+ + Palmitoyllipoteichoic acid (n=24), linked, N-acetyl-D-glucosamine + 24 UDP in the cytosol. palmitoyl-lipoteichoic acid synthesis (n=24), linked, N-acetylglucosamine substituted (EC 2.7.8.-), encoded by 483217.6.peg.3570 or 483217.6.peg.749.
- Stearoyllipoteichoic acid (n=24), linked, unsubstituted + 24 UDP-N-acetyl-alpha-D-glucosamine(2-) <=> 24 H+ + Stearoyllipoteichoic acid (n=24), linked, N-acetyl-D-glucosamine + 24 UDP in the cytosol. stearoyl-lipoteichoic acid synthesis (n=24), linked, N-acetylglucosamine substituted (EC 2.7.8.-), encoded by 483217.6.peg.3570 or 483217.6.peg.749.
- Anteisopentadecanoyllipoteichoic acid (n=24), linked, unsubstituted + 24 UDP-N-acetyl-alpha-D-glucosamine(2-) <=> Anteisopentadecanoyllipoteichoic acid (n=24), linked, N-acetyl-D-glucosamine + 24 H+ + 24 UDP in the cytosol. anteisopentadecanoyl-lipoteichoic acid synthesis (n=24), linked, N-acetylglucosamine substituted (EC 2.7.8.-), encoded by 483217.6.peg.3570 or 483217.6.peg.749.
- Anteisoheptadecanoyllipoteichoic acid (n=24), linked, unsubstituted + 24 UDP-N-acetyl-alpha-D-glucosamine(2-) <=> Anteisoheptadecanoyllipoteichoic acid (n=24), linked, N-acetyl-D-glucosamine + 24 H+ + 24 UDP in the cytosol. anteisoheptadecanoyl-lipoteichoic acid synthesis (n=24), linked, N-acetylglucosamine substituted (EC 2.7.8.-), encoded by 483217.6.peg.3570 or 483217.6.peg.749.
- Isotetradecanoyllipoteichoic acid (n=24), linked, unsubstituted + 24 UDP-N-acetyl-alpha-D-glucosamine(2-) <=> 24 H+ + Isotetradecanoyllipoteichoic acid (n=24), linked, N-acetyl-D-glucosamine + 24 UDP in the cytosol. isotetradecanoyl-lipoteichoic acid synthesis (n=24), linked, N-acetylglucosamine substituted (EC 2.7.8.-), encoded by 483217.6.peg.3570 or 483217.6.peg.749.
- Isopentadecanoyllipoteichoic acid (n=24), linked, unsubstituted + 24 UDP-N-acetyl-alpha-D-glucosamine(2-) <=> 24 H+ + Isopentadecanoyllipoteichoic acid (n=24), linked, N-acetyl-D-glucosamine + 24 UDP in the cytosol. isopentadecanoyl-lipoteichoic acid synthesis (n=24), linked, N-acetylglucosamine substituted (EC 2.7.8.-), encoded by 483217.6.peg.3570 or 483217.6.peg.749.
- Isohexadecanoyllipoteichoic acid (n=24), linked, unsubstituted + 24 UDP-N-acetyl-alpha-D-glucosamine(2-) <=> 24 H+ + Isohexadecanoyllipoteichoic acid (n=24), linked, N-acetyl-D-glucosamine + 24 UDP in the cytosol. isohexadecanoyl-lipoteichoic acid synthesis (n=24), linked, N-acetylglucosamine substituted (EC 2.7.8.-), encoded by 483217.6.peg.3570 or 483217.6.peg.749.
- Isoheptadecanoyllipoteichoic acid (n=24), linked, unsubstituted + 24 UDP-N-acetyl-alpha-D-glucosamine(2-) <=> 24 H+ + Isoheptadecanoyllipoteichoic acid (n=24), linked, N-acetyl-D-glucosamine + 24 UDP in the cytosol. isoheptadecanoyl-lipoteichoic acid synthesis (n=24), linked, N-acetylglucosamine substituted (EC 2.7.8.-), encoded by 483217.6.peg.3570 or 483217.6.peg.749.
- H+ + NADPH + UDP-N-acetyl-3-O-(1-carboxyvinyl)-D-glucosamine => NADP+ + UDP-N-acetylmuramate in the cytosol. UDP-N-acetylenolpyruvoylglucosamine reductase (EC 1.1.1.158), encoded by 483217.6.peg.3366.
- L-alanine + ATP + UDP-N-acetylmuramate => ADP + H+ + phosphate + UDP-N-acetylmuramoyl-L-alanine in the cytosol. UDP-N-acetylmuramoyl-L-alanine synthetase (EC 6.3.2.8), encoded by 483217.6.peg.1674.
- ATP + D-Glutamate + UDP-N-acetylmuramoyl-L-alanine => ADP + H+ + phosphate + UDP-N-acetylmuramoyl-L-alanyl-D-glutamate in the cytosol. UDP-N-acetylmuramoyl-L-alanyl-D-glutamate synthetase (EC 6.3.2.9), encoded by 483217.6.peg.1677.
- meso-2,6-Diaminoheptanedioate + ATP + UDP-N-acetylmuramoyl-L-alanyl-D-glutamate => ADP + H+ + phosphate + UDP-N-acetylmuramoyl-L-alanyl-D-gamma-glutamyl-meso-2,6-diaminopimelate in the cytosol. UDP-N-acetylmuramoyl-L-alanyl-D-glutamyl-meso-2,6-diaminopimelate synthetase (EC 6.3.2.13), encoded by 483217.6.peg.1679.
- D-Alanyl-D-alanine + ATP + UDP-N-acetylmuramoyl-L-alanyl-D-gamma-glutamyl-meso-2,6-diaminopimelate => ADP + H+ + phosphate + UDP-N-acetylmuramoyl-L-alanyl-D-glutamyl-meso-2,6-diaminopimeloyl-D-alanyl-D-alanine in the cytosol. UDP-N-acetylmuramoyl-L-alanyl-D-glutamyl-meso-2,6-diaminopimeloyl-D-alanyl-D-alanine synthetase (EC 6.3.2.15), encoded by 483217.6.peg.1111 or 483217.6.peg.2911.
- Undecaprenyl phosphate + UDP-N-acetylmuramoyl-L-alanyl-D-glutamyl-meso-2,6-diaminopimeloyl-D-alanyl-D-alanine => Undecaprenyl-diphospho-N-acetylmuramoyl-L-alanyl-D-glutamyl-meso-2,6-diaminopimeloyl-D-alanyl-D-alanine + UMP in the cytosol. phospho-N-acetylmuramoyl-pentapeptide-transferase (meso-2,6-diaminopimelate) (EC 2.7.8.13), encoded by 483217.6.peg.1678.
- UDP-N-acetyl-alpha-D-glucosamine(2-) + Undecaprenyl-diphospho-N-acetylmuramoyl-L-alanyl-D-glutamyl-meso-2,6-diaminopimeloyl-D-alanyl-D-alanine => H+ + Undecaprenyl-diphospho-N-acetylmuramoyl-(N-acetylglucosamine)-L-ala-D-glu-meso-2,6-diaminopimeloyl-D-ala-D-ala + UDP in the cytosol. UDP-N-acetylglucosamine-N-acetylmuramyl-(pentapeptide)pyrophosphoryl-undecaprenol N-acetylglucosamine transferase (EC 2.4.1.227), encoded by 483217.6.peg.1675.
- ATP + Ammonium + Undecaprenyl-diphospho-N-acetylmuramoyl-(N-acetylglucosamine)-L-ala-D-glu-meso-2,6-diaminopimeloyl-D-ala-D-ala => ADP + H+ + phosphate + Undecaprenyl-diphospho-N-acetylmuramoyl-(N-acetylglucosamine)-L-alanyl-D-glutaminyl-meso-2,6-diaminopimeloyl-D-alanyl-D-alanine in the cytosol. glutamine synthetase (uaagmda) (EC 6.3.1.2), encoded by 483217.6.peg.2172.
- Peptidoglycan polymer (n-1 subunits) + H+ + Undecaprenyl-diphospho-N-acetylmuramoyl-(N-acetylglucosamine)-L-ala-D-glu-meso-2,6-diaminopimeloyl-D-ala-D-ala => Peptidoglycan polymer (n subunits) + CO2 + Undecaprenyl diphosphate in the cytosol. Peptidoglycan subunit synthesis, no gene assigned.
- H2O + Undecaprenyl diphosphate => H+ + phosphate + Undecaprenyl phosphate in the cytosol. undecaprenyl-diphosphatase (EC 3.6.1.27), encoded by 483217.6.peg.2121.
- UDP-N-acetyl-alpha-D-glucosamine(2-) + Undecaprenyl phosphate => UMP + Undecaprenyl diphospho N-acetyl-glucosamine in the cytosol. UDP-N-acetylglucosamine:undecaprenylphosphate N-acetylglucosamine -1-phosphate transferase (EC 2.7.8.33), encoded by 483217.6.peg.3570 or 483217.6.peg.749.
- UDP-N-acetylmuramoyl-L-alanyl-gamma-D-glutamyl-L-lysyl-D-alanyl-D-alanine + Undecaprenyl phosphate => Undecaprenyl-diphospho-N-acetylmuramoyl-L-alanyl-gamma-D-glutamyl-L-lysyl-D-alanyl-D-alanine + UMP in the cytosol. phospho-N-acetylmuramoyl-pentapeptide-transferase (gamma-glutamate) (EC 2.7.8.13), encoded by 483217.6.peg.1678.
- Undecaprenyl-diphospho-N-acetylmuramoyl-L-alanyl-gamma-D-glutamyl-L-lysyl-D-alanyl-D-alanine + UDP-N-acetyl-alpha-D-glucosamine(2-) => H+ + Undecaprenyl-diphospho-N-acetylmuramoyl-(N-acetylglucosamine)-L-alanyl-gamma-D-glutamyl-L-lysyl-D-alanyl-D-alanine + UDP in the cytosol. UDP-N-acetylglucosamine-N-acetylmuramyl-(pentapeptide)pyrophosphoryl-undecaprenol N-acetylglucosamine transferase (EC 2.4.1.227), encoded by 483217.6.peg.1675.
- ATP + Ammonium + Undecaprenyl-diphospho-N-acetylmuramoyl-(N-acetylglucosamine)-L-alanyl-gamma-D-glutamyl-L-lysyl-D-alanyl-D-alanine => ADP + H+ + phosphate + Undecaprenyl-diphospho-N-acetylmuramoyl-(N-acetylglucosamine)-L-alanyl-D-isoglutaminyl-L-lysyl-D-alanyl-D-alanine in the cytosol. glutamine synthetase (uaaGgla) (EC 6.3.1.2), encoded by 483217.6.peg.2172.
- Farnesyl diphosphate + 8 Isopentenyl diphosphate => 8 Diphosphate + Undecaprenyl diphosphate in the cytosol. Undecaprenyl diphosphate synthase (EC 2.5.1.31), no gene assigned.
- 2-Octaprenyl-6-methoxy-1,4-benzoquinone + S-Adenosyl-L-methionine => 2-Octaprenyl-3-methyl-6-methoxy-1,4-benzoquinone + S-Adenosyl-L-homocysteine + H+ in the cytosol. URFGTT (EC 2.1.1.-), encoded by 483217.6.3767_13.peg.

Genes: 483217.6.peg.3570, 483217.6.peg.749, 483217.6.800_5_4.peg, 483217.6.peg.2172, 483217.6.peg.1678, 483217.6.516_3.peg, 483217.6.peg.793, 483217.6.peg.3645, 483217.6.peg.815, 483217.6.peg.1679, 483217.6.peg.1675, 483217.6.peg.1677, 483217.6.peg.1674, 483217.6.peg.3366, 483217.6.peg.2121, 483217.6.peg.1111, 483217.6.peg.2911, 483217.6.3767_13.peg

Subsystem: Cell wall biosynthesis